One subsystem of SRR9205593.asm1 (Gibbons-Lab/2021_microbiome_course_data), a genome-scale metabolic model of an organism or community that the file does not name: 27 reactions and 21 genes.
The model file names no subsystems; reactions are grouped by the subsystem or pathway that their identifiers have in BiGG, VMH, KEGG or MetaCyc, so a group may be only a fragment of its pathway.

reaction | equation | compartment | EC | gene rule | PMID
Acireductone dioxygenase | 1,2-Dihydroxy-5-(methylthio)pent-1-en-3-one + O2 => 4-Methylthio-2-oxobutanoate + Formate + H+ | cytosol | 1.13.11.54 | - | -
Methionine transaminase | 4-Methylthio-2-oxobutanoate + L-Glutamate <=> 2-Oxoglutarate + H+ + L-Methionine | cytosol | 2.6.1.5, 2.6.1.57 | k141_36_93 or k141_88_1 | -
Methionine adenosyltransferase | ATP + H2O + L-Methionine => S-Adenosyl-L-methionine + Phosphate + Diphosphate | cytosol | 2.5.1.6 | k141_67_215 or (k141_33_44 and k141_67_215) | -
Cytosine 5 methyltransferase | S-Adenosyl-L-methionine + Cytosine <=> 5-Methylcytosine + S-Adenosyl-L-homocysteine + H+ | cytosol | 2.1.1.37 | k141_61_10 | -
S-adenosylhomocysteine nucleosidase | S-Adenosyl-L-homocysteine + H2O => Adenine + S-Ribosyl-L-homocysteine | cytosol | 3.2.2.9 | k141_90_14 | -
Adenosylhomocysteinase | S-Adenosyl-L-homocysteine + H2O <=> Adenosine + L-Homocysteine | cytosol | 3.3.1.1 | k141_110_20 | -
Cystathionine beta synthase | L-Homocysteine + L-Serine => L-Cystathionine + H2O | cytosol | 4.2.1.22 | k141_67_68 | -
Cystathionine g lyase | L-Cystathionine + H2O => 2-Oxobutanoate + L-Cysteine + Ammonium | cytosol | 4.4.1.1 | k141_31_198 or k141_76_14 | -
Metb1 (rev) | O Acetyl L homoserine + L-Cysteine <=> Acetate + L-Cystathionine + H+ | cytosol | 2.5.1.48 | k141_68_88 or k141_76_14 | -
HCYSS2 | Acetate + H+ + L-Homocysteine + Sulfite + Oxidized thioredoxin => O Acetyl L homoserine + Reduced thioredoxin + Thiosulfate | cytosol | - | k141_31_198 | -
O acetylhomoserine  thiol  lyase | O Acetyl L homoserine + Methanethiol => Acetate + H+ + L-Methionine | cytosol | 2.5.1.49 | k141_31_198 or (k141_67_68 and k141_68_88) | -
Methionine g lyase | H2O + L-Methionine => 2-Oxobutanoate + Methanethiol + Ammonium | cytosol | 4.4.1.11 | k141_31_198 | -
Methionine oxidation (spontaneous) | Hydrogen peroxide + L-Methionine => H2O + L-Methionine Sulfoxide | cytosol | - | none (spontaneous) | -
L-methionine-S-oxide reductase | L-Methionine Sulfoxide + Reduced thioredoxin => H2O + L-Methionine + Oxidized thioredoxin | cytosol | 1.8.4.13, 1.8.4.14 | k141_31_91 or k141_87_16 or (k141_104_47 and k141_106_46) or (k141_104_47 and k141_87_16) or (k141_106_46 and k141_31_91) or (k141_31_91 and k141_87_16) | -
Methionine oxidation 2 (spontaneous) | Hydrogen peroxide + L-Methionine => H2O + L-methionine-R-sulfoxide | cytosol | - | none (spontaneous) | -
L-methionine-R-sulfoxide reductase | L-methionine-R-sulfoxide + Reduced thioredoxin => H2O + L-Methionine + Oxidized thioredoxin | cytosol | 1.8.4.14 | k141_31_91 or k141_87_16 or (k141_104_47 and k141_106_46) or (k141_104_47 and k141_87_16) or (k141_106_46 and k141_31_91) or (k141_31_91 and k141_87_16) | -
MS_1 | L-Homocysteine + 5 Methyltetrahydropteroyltri L glutamate C25H36N8O12 <=> Tetrahydropteroyltri L glutamate C24H34N8O12 + L-Methionine | cytosol | - | k141_25_29 | -
O acetylhomoserine  thiol  lyase | O Acetyl L homoserine + Hydrogen sulfide => Acetate + H+ + L-Homocysteine | cytosol | 2.5.1.49 | k141_31_198 or k141_68_88 | -
Homocysteine S-methyltransferase | S-Adenosyl-L-methionine + L-Homocysteine => S-Adenosyl-L-homocysteine + H+ + L-Methionine | cytosol | 2.1.1.10 | k141_104_5 or k141_90_19 | -
Methionine synthase | 5-Methyltetrahydrofolate + L-Homocysteine => H+ + L-Methionine + 5,6,7,8-Tetrahydrofolate | cytosol | 2.1.1.13 | k141_104_5 | -
O succinylhomoserine lyase  H2S | Hydrogen sulfide + O-Succinyl-L-homoserine <=> L-Homocysteine + Succinate + H+ | cytosol | 2.5.1.-, 2.5.1.48 | k141_31_198 or k141_68_88 | -
O-succinylhomoserine lyase (H2S) | Hydrogen sulfide + O-Succinyl-L-homoserine <=> H+ + L-Homocysteine + Succinate | cytosol | 2.5.1.-, 2.5.1.48 | k141_31_198 or k141_68_88 | -
Cystathionine b-lyase | L-Cystathionine + H2O => L-Homocysteine + Ammonium + Pyruvate | cytosol | 4.4.1.8 | k141_31_198 or k141_59_58 or k141_72_72 or k141_76_14 | -
O-succinylhomoserine lyase (L-cysteine) | L-Cysteine + O-Succinyl-L-homoserine => L-Cystathionine + H+ + Succinate | cytosol | 2.5.1.48 | k141_31_198 or k141_68_88 or k141_76_14 | -
Homoserine O trans acetylase | Acetyl-CoA + L-Homoserine => O Acetyl L homoserine + CoA | cytosol | 2.3.1.31 | k141_31_198 or k141_31_216 | -
Homoserine O-succinyltransferase | L-Homoserine + Succinyl-CoA => CoA + O-Succinyl-L-homoserine | cytosol | 2.3.1.46 | k141_31_216 | -
O succinylhomoserine lyase  elimination   reversible | H2O + O-Succinyl-L-homoserine => 2-Oxobutanoate + H+ + Ammonium + Succinate | cytosol | 2.5.1.48, 4.2.99.9 | k141_68_88 | -

Subsystem: Methionine Metabolism